One subsystem of BPE_RA1 (Devlin-Moyer/macaw), a genome-scale metabolic model of an organism or community that the file does not name: 15 reactions and 19 genes.

1. pyruvate:pyruvate acetaldehydetransferase (decarboxylating);, EC 2.2.1.6
   CO2 + (S)-2-Acetolactate <-> 2 Pyruvate  (system)
   Genes: BP0789 or BP0467 or BP0784 or BP3453 or BP0773 or BP1538 or BP0860 or BP1860 or BP1535 or BP0790

2. pyruvate:2-oxobutanoate acetaldehydetransferase (decarboxylating), EC 2.2.1.6
   Pyruvate + 2-Oxobutanoate <-> CO2 + (S)-2-Aceto-2-hydroxybutanoate  (system)
   Genes: BP0789 or BP0467 or BP0784 or BP3453 or BP0773 or BP1538 or BP0860 or BP1860 or BP1535 or BP0790

3. (S)-2-Aceto-2-hydroxybutanoate:NADP+ oxidoreductase (isomerizing), EC 1.1.1.86, 5.4.99.3
   (S)-2-Aceto-2-hydroxybutanoate <-> (R)-3-Hydroxy-3-methyl-2-oxopentanoate  (system)
   Genes: BP0791

4. (R)-2,3-Dihydroxy-3-methylpentanoate:NADP+ oxidoreductase (isomerizing), EC 1.1.1.86
   NADP+ + (R)-2,3-Dihydroxy-3-methylpentanoate <-> NADPH + H+ + (R)-3-Hydroxy-3-methyl-2-oxopentanoate  (system)
   Genes: BP0791

5. (2R,3S)-3-methylmalate:NAD+ oxidoreductase, EC 1.1.1.85
   NADH + CO2 + H+ + 2-Oxobutanoate <-> NAD+ + D-erythro-3-Methylmalate  (system)
   Genes: BP2488 or BP1483

6. 2-methylmaleate hydratase;, EC 4.2.1.35
   H2O + 2-Methylmaleate <-> D-erythro-3-Methylmalate  (system)
   Genes: BP1481 or BP1482 or BP1356

7. acetyl-CoA:3-methyl-2-oxobutanoate C-acetyltransferase (thioester-hydrolysing, carboxymethyl-forming);, EC 2.3.3.13
   CoA + alpha-Isopropylmalate <-> H2O + Acetyl-CoA + 3-Methyl-2-oxobutanoic acid  (system)
   Genes: BP0131

8. (R)-2,3-Dihydroxy-3-methylbutanoate hydro-lyase, EC 4.2.1.9
   (R)-2,3-Dihydroxy-3-methylbutanoate <-> H2O + 3-Methyl-2-oxobutanoic acid  (system)
   Genes: BP0289 or BP3043

9. (R)-2-Methylmalate hydro-lyase (2-methylmaleate-forming), EC 4.2.1.35
   (R)-2-Methylmalate <-> H2O + 2-Methylmaleate  (system)
   Genes: BP1481 or BP1482 or BP1356

10. 2-Isopropylmalate hydro-lyase, EC 4.2.1.33
   alpha-Isopropylmalate <-> H2O + 2-Isopropylmaleate  (system)
   Genes: BP1481 or BP1482 or BP1356

11. 3-Isopropylmalate hydro-lyase, EC 4.2.1.33
   (2R,3S)-3-Isopropylmalate <-> H2O + 2-Isopropylmaleate  (system)
   Genes: BP1481 or BP1482 or BP1356

12. (2R,3S)-3-isopropylmalate:NAD+ oxidoreductase, EC 1.1.1.85
   NAD+ + (2R,3S)-3-Isopropylmalate <-> NADH + H+ + (2S)-2-Isopropyl-3-oxosuccinate  (system)
   Genes: BP2488 or BP1483

13. (R)-2,3-Dihydroxy-3-methylbutanoate:NADP+ oxidoreductase (isomerizing), EC 1.1.1.86
   NADP+ + (R)-2,3-Dihydroxy-3-methylbutanoate <-> NADPH + H+ + 3-Hydroxy-3-methyl-2-oxobutanoic acid  (system)
   Genes: BP0791

14. (S)-2-Acetolactate methylmutase, EC 1.1.1.86, 5.4.99.3
   (S)-2-Acetolactate <-> 3-Hydroxy-3-methyl-2-oxobutanoic acid  (system)
   Genes: BP0791

15. (R)-2,3-Dihydroxy-3-methylpentanoate hydro-lyase, EC 4.2.1.9
   (R)-2,3-Dihydroxy-3-methylpentanoate <-> H2O + (S)-3-Methyl-2-oxopentanoic acid  (system)
   Genes: BP0289 or BP3043

Subsystem: Valine, leucine and isoleucine biosynthesis